Fatty acid metabolism - Vitreoscilla sp. C1
KEGG pathway vit01212
Organism: Vitreoscilla sp. C1 (Prokaryotes > Bacteria > Betaproteobacteria > Vitreoscilla)
Derived from the reference map by orthology, which does not show that the pathway is active here.
Class: Pathway map

[Fatty acid biosynthesis, elongation (module M00083, complete in this genome)]
(1) Acetyl-[acyl-carrier protein] + Malonyl-[acyl-carrier protein] => Acetoacetyl-[acp]. Acetyl-[acyl-carrier protein] + Malonyl-[acyl-carrier protein] <=> Acetoacetyl-[acp] + CO2 + Acyl-carrier protein (R04355, EC 2.3.1.179). Catalysed by 3-oxoacyl-[acyl-carrier-protein] synthase II: ADP71_22010.
(2) Acetoacetyl-[acp] => (3R)-3-Hydroxybutanoyl-[acyl-carrier protein]. (3R)-3-Hydroxybutanoyl-[acyl-carrier protein] + NADP+ <=> Acetoacetyl-[acp] + NADPH + H+ (R04533, EC 1.1.1.100). Catalysed by 3-oxoacyl-[acyl-carrier protein] reductase: ADP71_20540, ADP71_20720, ADP71_26070.
(3) (3R)-3-Hydroxybutanoyl-[acyl-carrier protein] => But-2-enoyl-[acyl-carrier protein]. (3R)-3-Hydroxybutanoyl-[acyl-carrier protein] <=> But-2-enoyl-[acyl-carrier protein] + H2O (R04428, EC 4.2.1.59). Catalysed by 3-hydroxyacyl-[acyl-carrier-protein] dehydratase: ADP71_00960.
(4) But-2-enoyl-[acyl-carrier protein] => Butyryl-[acp]. Butyryl-[acp] + NAD+ <=> But-2-enoyl-[acyl-carrier protein] + NADH + H+ (R04429, EC 1.3.1.9). Catalysed by enoyl-[acyl-carrier protein] reductase I: ADP71_12390. Alternatively: Butyryl-[acp] + NADP+ <=> But-2-enoyl-[acyl-carrier protein] + NADPH + H+ (R04430, EC 1.3.1.10). Catalysed by enoyl-[acyl-carrier protein] reductase I: ADP71_12390.
(5) Butyryl-[acp] + Malonyl-[acyl-carrier protein] => 3-Oxohexanoyl-[acp]. Butyryl-[acp] + Malonyl-[acyl-carrier protein] <=> 3-Oxohexanoyl-[acp] + CO2 + Acyl-carrier protein (R04952, EC 2.3.1.179). Catalysed by 3-oxoacyl-[acyl-carrier-protein] synthase II: ADP71_22010.
(6) 3-Oxohexanoyl-[acp] => (3R)-3-Hydroxyhexanoyl-[acyl-carrier protein]. (3R)-3-Hydroxyhexanoyl-[acyl-carrier protein] + NADP+ <=> 3-Oxohexanoyl-[acp] + NADPH + H+ (R04953, EC 1.1.1.100). Catalysed by 3-oxoacyl-[acyl-carrier protein] reductase: ADP71_20540, ADP71_20720, ADP71_26070.
(7) (3R)-3-Hydroxyhexanoyl-[acyl-carrier protein] => trans-Hex-2-enoyl-[acp]. (3R)-3-Hydroxyhexanoyl-[acyl-carrier protein] <=> trans-Hex-2-enoyl-[acp] + H2O (R04954, EC 4.2.1.59). Catalysed by 3-hydroxyacyl-[acyl-carrier-protein] dehydratase: ADP71_00960.
(8) trans-Hex-2-enoyl-[acp] => Hexanoyl-[acp]. Hexanoyl-[acp] + NAD+ <=> trans-Hex-2-enoyl-[acp] + NADH + H+ (R04955, EC 1.3.1.9). Catalysed by enoyl-[acyl-carrier protein] reductase I: ADP71_12390. Alternatively: Hexanoyl-[acp] + NADP+ <=> trans-Hex-2-enoyl-[acp] + NADPH + H+ (R04956, EC 1.3.1.10). Catalysed by enoyl-[acyl-carrier protein] reductase I: ADP71_12390.
(9) Hexanoyl-[acp] + Malonyl-[acyl-carrier protein] => 3-Oxooctanoyl-[acp]. Hexanoyl-[acp] + Malonyl-[acyl-carrier protein] <=> 3-Oxooctanoyl-[acp] + CO2 + Acyl-carrier protein (R04957, EC 2.3.1.179). Catalysed by 3-oxoacyl-[acyl-carrier-protein] synthase II: ADP71_22010.
(10) 3-Oxooctanoyl-[acp] => (3R)-3-Hydroxyoctanoyl-[acyl-carrier protein]. (3R)-3-Hydroxyoctanoyl-[acyl-carrier protein] + NADP+ <=> 3-Oxooctanoyl-[acp] + NADPH + H+ (R04536, EC 1.1.1.100). Catalysed by 3-oxoacyl-[acyl-carrier protein] reductase: ADP71_20540, ADP71_20720, ADP71_26070.
(11) (3R)-3-Hydroxyoctanoyl-[acyl-carrier protein] => trans-Oct-2-enoyl-[acp]. (3R)-3-Hydroxyoctanoyl-[acyl-carrier protein] <=> trans-Oct-2-enoyl-[acp] + H2O (R04537, EC 4.2.1.59). Catalysed by 3-hydroxyacyl-[acyl-carrier-protein] dehydratase: ADP71_00960.
(12) trans-Oct-2-enoyl-[acp] => Octanoyl-[acp]. Octanoyl-[acp] + NAD+ <=> trans-Oct-2-enoyl-[acp] + NADH + H+ (R04958, EC 1.3.1.9). Catalysed by enoyl-[acyl-carrier protein] reductase I: ADP71_12390. Alternatively: Octanoyl-[acp] + NADP+ <=> trans-Oct-2-enoyl-[acp] + NADPH + H+ (R04959, EC 1.3.1.10). Catalysed by enoyl-[acyl-carrier protein] reductase I: ADP71_12390.
(13) Octanoyl-[acp] + Malonyl-[acyl-carrier protein] => 3-Oxodecanoyl-[acp]. Octanoyl-[acp] + Malonyl-[acyl-carrier protein] <=> 3-Oxodecanoyl-[acp] + CO2 + Acyl-carrier protein (R04960, EC 2.3.1.179). Catalysed by 3-oxoacyl-[acyl-carrier-protein] synthase II: ADP71_22010.
(14) 3-Oxodecanoyl-[acp] => (3R)-3-Hydroxydecanoyl-[acyl-carrier protein]. (3R)-3-Hydroxydecanoyl-[acyl-carrier protein] + NADP+ <=> 3-Oxodecanoyl-[acp] + NADPH (R04534, EC 1.1.1.100). Catalysed by 3-oxoacyl-[acyl-carrier protein] reductase: ADP71_20540, ADP71_20720, ADP71_26070.
(15) (3R)-3-Hydroxydecanoyl-[acyl-carrier protein] => trans-Dec-2-enoyl-[acp]. (3R)-3-Hydroxydecanoyl-[acyl-carrier protein] <=> trans-Dec-2-enoyl-[acp] + H2O (R04535, EC 4.2.1.59). Catalysed by 3-hydroxyacyl-[acyl-carrier-protein] dehydratase: ADP71_00960.
(16) trans-Dec-2-enoyl-[acp] => Decanoyl-[acp]. Decanoyl-[acp] + NAD+ <=> trans-Dec-2-enoyl-[acp] + NADH + H+ (R04961, EC 1.3.1.9). Catalysed by enoyl-[acyl-carrier protein] reductase I: ADP71_12390. Alternatively: Decanoyl-[acp] + NADP+ <=> trans-Dec-2-enoyl-[acp] + NADPH + H+ (R04962, EC 1.3.1.10). Catalysed by enoyl-[acyl-carrier protein] reductase I: ADP71_12390.
(17) Decanoyl-[acp] + Malonyl-[acyl-carrier protein] => 3-Oxododecanoyl-[acp]. Decanoyl-[acp] + Malonyl-[acyl-carrier protein] <=> 3-Oxododecanoyl-[acp] + CO2 + Acyl-carrier protein (R04963, EC 2.3.1.179). Catalysed by 3-oxoacyl-[acyl-carrier-protein] synthase II: ADP71_22010.
(18) 3-Oxododecanoyl-[acp] => (3R)-3-Hydroxydodecanoyl-[acyl-carrier protein]. (3R)-3-Hydroxydodecanoyl-[acyl-carrier protein] + NADP+ <=> 3-Oxododecanoyl-[acp] + NADPH + H+ (R04964, EC 1.1.1.100). Catalysed by 3-oxoacyl-[acyl-carrier protein] reductase: ADP71_20540, ADP71_20720, ADP71_26070.
(19) (3R)-3-Hydroxydodecanoyl-[acyl-carrier protein] => trans-Dodec-2-enoyl-[acp]. (3R)-3-Hydroxydodecanoyl-[acyl-carrier protein] <=> trans-Dodec-2-enoyl-[acp] + H2O (R04965, EC 4.2.1.59). Catalysed by 3-hydroxyacyl-[acyl-carrier-protein] dehydratase: ADP71_00960.
(20) trans-Dodec-2-enoyl-[acp] => Dodecanoyl-[acyl-carrier protein]. Dodecanoyl-[acyl-carrier protein] + NAD+ <=> trans-Dodec-2-enoyl-[acp] + NADH + H+ (R04724, EC 1.3.1.9). Catalysed by enoyl-[acyl-carrier protein] reductase I: ADP71_12390. Alternatively: Dodecanoyl-[acyl-carrier protein] + NADP+ <=> trans-Dodec-2-enoyl-[acp] + NADPH + H+ (R04725, EC 1.3.1.10). Catalysed by enoyl-[acyl-carrier protein] reductase I: ADP71_12390.
(21) Dodecanoyl-[acyl-carrier protein] + Malonyl-[acyl-carrier protein] => 3-Oxotetradecanoyl-[acp]. Dodecanoyl-[acyl-carrier protein] + Malonyl-[acyl-carrier protein] <=> 3-Oxotetradecanoyl-[acp] + CO2 + Acyl-carrier protein (R04726, EC 2.3.1.179). Catalysed by 3-oxoacyl-[acyl-carrier-protein] synthase II: ADP71_22010.
(22) 3-Oxotetradecanoyl-[acp] => (3R)-3-Hydroxytetradecanoyl-[acyl-carrier protein]. (3R)-3-Hydroxytetradecanoyl-[acyl-carrier protein] + NADP+ <=> 3-Oxotetradecanoyl-[acp] + NADPH + H+ (R04566, EC 1.1.1.100). Catalysed by 3-oxoacyl-[acyl-carrier protein] reductase: ADP71_20540, ADP71_20720, ADP71_26070.
(23) (3R)-3-Hydroxytetradecanoyl-[acyl-carrier protein] => trans-Tetradec-2-enoyl-[acp]. (3R)-3-Hydroxytetradecanoyl-[acyl-carrier protein] <=> trans-Tetradec-2-enoyl-[acp] + H2O (R04568, EC 4.2.1.59). Catalysed by 3-hydroxyacyl-[acyl-carrier-protein] dehydratase: ADP71_00960.
(24) trans-Tetradec-2-enoyl-[acp] => Tetradecanoyl-[acp]. Tetradecanoyl-[acp] + NAD+ <=> trans-Tetradec-2-enoyl-[acp] + NADH + H+ (R04966, EC 1.3.1.9). Catalysed by enoyl-[acyl-carrier protein] reductase I: ADP71_12390. Alternatively: Tetradecanoyl-[acp] + NADP+ <=> trans-Tetradec-2-enoyl-[acp] + NADPH + H+ (R04967, EC 1.3.1.10). Catalysed by enoyl-[acyl-carrier protein] reductase I: ADP71_12390.
(25) Tetradecanoyl-[acp] + Malonyl-[acyl-carrier protein] => 3-Oxohexadecanoyl-[acp]. Tetradecanoyl-[acp] + Malonyl-[acyl-carrier protein] <=> 3-Oxohexadecanoyl-[acp] + CO2 + Acyl-carrier protein (R04968, EC 2.3.1.179). Catalysed by 3-oxoacyl-[acyl-carrier-protein] synthase II: ADP71_22010.
(26) 3-Oxohexadecanoyl-[acp] => (3R)-3-Hydroxypalmitoyl-[acyl-carrier protein]. (3R)-3-Hydroxypalmitoyl-[acyl-carrier protein] + NADP+ <=> 3-Oxohexadecanoyl-[acp] + NADPH + H+ (R04543, EC 1.1.1.100). Catalysed by 3-oxoacyl-[acyl-carrier protein] reductase: ADP71_20540, ADP71_20720, ADP71_26070.
(27) (3R)-3-Hydroxypalmitoyl-[acyl-carrier protein] => trans-Hexadec-2-enoyl-[acp]. (3R)-3-Hydroxypalmitoyl-[acyl-carrier protein] <=> trans-Hexadec-2-enoyl-[acp] + H2O (R04544, EC 4.2.1.59). Catalysed by 3-hydroxyacyl-[acyl-carrier-protein] dehydratase: ADP71_00960.
(28) trans-Hexadec-2-enoyl-[acp] => Hexadecanoyl-[acp]. Hexadecanoyl-[acp] + NAD+ <=> trans-Hexadec-2-enoyl-[acp] + NADH + H+ (R04969, EC 1.3.1.9). Catalysed by enoyl-[acyl-carrier protein] reductase I: ADP71_12390. Alternatively: Hexadecanoyl-[acp] + NADP+ <=> trans-Hexadec-2-enoyl-[acp] + NADPH + H+ (R04970, EC 1.3.1.10). Catalysed by enoyl-[acyl-carrier protein] reductase I: ADP71_12390.

[Fatty acid biosynthesis, initiation (module M00082, complete in this genome)]
(1) Acetyl-CoA => Malonyl-CoA. ATP + Acetyl-CoA + HCO3- <=> ADP + Orthophosphate + Malonyl-CoA (R00742, EC 6.4.1.2). Catalysed by acetyl-CoA carboxylase, biotin carboxylase subunit: ADP71_16750; acetyl-CoA carboxylase carboxyl transferase subunit alpha: ADP71_07800; acetyl-CoA carboxylase carboxyl transferase subunit beta: ADP71_04930; acetyl-CoA carboxylase biotin carboxyl carrier protein: ADP71_16740.
(2) Malonyl-CoA => Malonyl-[acyl-carrier protein]. Malonyl-CoA + Acyl-carrier protein <=> CoA + Malonyl-[acyl-carrier protein] (R01626, EC 2.3.1.39). Catalysed by [acyl-carrier-protein] S-malonyltransferase: ADP71_20550.
(3) From the substrate of step 1: Acetyl-CoA => Acetyl-[acyl-carrier protein]. Reaction R01624. No gene is listed for this step.
(4) Acetyl-[acyl-carrier protein] + Malonyl-[acyl-carrier protein] => Acetoacetyl-[acp]. Reaction R04355 (ADP71_22010), as in step 1 of module M00083.
Alternative to steps 3-4: Acetyl-CoA + Malonyl-[acyl-carrier protein] => Acetoacetyl-[acp]. Acetyl-CoA + Malonyl-[acyl-carrier protein] <=> Acetoacetyl-[acp] + CoA + CO2 (R10707, EC 2.3.1.180). Catalysed by 3-oxoacyl-[acyl-carrier-protein] synthase III: ADP71_12640, ADP71_20570.

[beta-Oxidation (module M00087, partly present)]
(1) Palmitoyl-CoA => trans-Hexadec-2-enoyl-CoA. Palmitoyl-CoA + FAD <=> trans-Hexadec-2-enoyl-CoA + FADH2 (R01279, EC 1.3.8.8, 1.3.99.-). Catalysed by long-chain-acyl-CoA dehydrogenase: ADP71_15830; acyl-CoA dehydrogenase: ADP71_01290.
(2) trans-Hexadec-2-enoyl-CoA <=> (S)-3-Hydroxyhexadecanoyl-CoA. Reaction R04738. No gene is listed for this step.
(3) (S)-3-Hydroxyhexadecanoyl-CoA <=> 3-Oxopalmitoyl-CoA. (S)-3-Hydroxyhexadecanoyl-CoA + NAD+ <=> 3-Oxopalmitoyl-CoA + NADH + H+ (R04737, EC 1.1.1.35). Catalysed by 3-hydroxyacyl-CoA dehydrogenase: ADP71_01310.
(4) 3-Oxopalmitoyl-CoA <=> Tetradecanoyl-CoA + Acetyl-CoA. Tetradecanoyl-CoA + Acetyl-CoA <=> CoA + 3-Oxopalmitoyl-CoA (R03991, EC 2.3.1.16). Catalysed by acetyl-CoA acyltransferase: ADP71_01320.
(5) Tetradecanoyl-CoA => trans-Tetradec-2-enoyl-CoA. Tetradecanoyl-CoA + FAD <=> trans-Tetradec-2-enoyl-CoA + FADH2 (R03990, EC 1.3.8.8, 1.3.99.-). Catalysed by long-chain-acyl-CoA dehydrogenase: ADP71_15830; acyl-CoA dehydrogenase: ADP71_01290.
(6) trans-Tetradec-2-enoyl-CoA <=> (S)-3-Hydroxytetradecanoyl-CoA. Reaction R04740. No gene is listed for this step.
(7) (S)-3-Hydroxytetradecanoyl-CoA <=> 3-Oxotetradecanoyl-CoA. (S)-3-Hydroxytetradecanoyl-CoA + NAD+ <=> 3-Oxotetradecanoyl-CoA + NADH (R04739, EC 1.1.1.35). Catalysed by 3-hydroxyacyl-CoA dehydrogenase: ADP71_01310.
(8) 3-Oxotetradecanoyl-CoA <=> Lauroyl-CoA + Acetyl-CoA. Lauroyl-CoA + Acetyl-CoA <=> CoA + 3-Oxotetradecanoyl-CoA (R03858, EC 2.3.1.16). Catalysed by acetyl-CoA acyltransferase: ADP71_01320.
(9) Lauroyl-CoA => 2-trans-Dodecenoyl-CoA. Lauroyl-CoA + FAD <=> 2-trans-Dodecenoyl-CoA + FADH2 (R03857, EC 1.3.8.8, 1.3.99.-). Catalysed by long-chain-acyl-CoA dehydrogenase: ADP71_15830; acyl-CoA dehydrogenase: ADP71_01290.
(10) 2-trans-Dodecenoyl-CoA <=> (S)-3-Hydroxydodecanoyl-CoA. Reaction R04170. No gene is listed for this step.
(11) (S)-3-Hydroxydodecanoyl-CoA <=> 3-Oxododecanoyl-CoA. (S)-3-Hydroxydodecanoyl-CoA + NAD+ <=> 3-Oxododecanoyl-CoA + NADH + H+ (R04741, EC 1.1.1.35). Catalysed by 3-hydroxyacyl-CoA dehydrogenase: ADP71_01310.
(12) 3-Oxododecanoyl-CoA <=> Decanoyl-CoA + Acetyl-CoA. Decanoyl-CoA + Acetyl-CoA <=> CoA + 3-Oxododecanoyl-CoA (R04742, EC 2.3.1.16). Catalysed by acetyl-CoA acyltransferase: ADP71_01320.
(13) Decanoyl-CoA => trans-Dec-2-enoyl-CoA. Decanoyl-CoA + FAD <=> trans-Dec-2-enoyl-CoA + FADH2 (R04754, EC 1.3.8.8, 1.3.99.-). Catalysed by long-chain-acyl-CoA dehydrogenase: ADP71_15830; acyl-CoA dehydrogenase: ADP71_01290.
(14) trans-Dec-2-enoyl-CoA <=> (S)-Hydroxydecanoyl-CoA. Reaction R04744. No gene is listed for this step.
(15) (S)-Hydroxydecanoyl-CoA <=> 3-Oxodecanoyl-CoA. (S)-Hydroxydecanoyl-CoA + NAD+ <=> 3-Oxodecanoyl-CoA + NADH + H+ (R04743, EC 1.1.1.35). Catalysed by 3-hydroxyacyl-CoA dehydrogenase: ADP71_01310.
(16) 3-Oxodecanoyl-CoA <=> Octanoyl-CoA + Acetyl-CoA. Octanoyl-CoA + Acetyl-CoA <=> CoA + 3-Oxodecanoyl-CoA (R03778, EC 2.3.1.16). Catalysed by acetyl-CoA acyltransferase: ADP71_01320.
(17) Octanoyl-CoA => trans-Oct-2-enoyl-CoA. Octanoyl-CoA + FAD <=> trans-Oct-2-enoyl-CoA + FADH2 (R03777, EC 1.3.8.8, 1.3.99.-). Catalysed by long-chain-acyl-CoA dehydrogenase: ADP71_15830; acyl-CoA dehydrogenase: ADP71_01290.
(18) trans-Oct-2-enoyl-CoA <=> (S)-3-Hydroxyoctanoyl-CoA. Reaction R04746. No gene is listed for this step.
(19) (S)-3-Hydroxyoctanoyl-CoA <=> 3-Oxooctanoyl-CoA. (S)-3-Hydroxyoctanoyl-CoA + NAD+ <=> 3-Oxooctanoyl-CoA + NADH + H+ (R04745, EC 1.1.1.35). Catalysed by 3-hydroxyacyl-CoA dehydrogenase: ADP71_01310.
(20) 3-Oxooctanoyl-CoA <=> Hexanoyl-CoA + Acetyl-CoA. Hexanoyl-CoA + Acetyl-CoA <=> CoA + 3-Oxooctanoyl-CoA (R04747, EC 2.3.1.16). Catalysed by acetyl-CoA acyltransferase: ADP71_01320.
(21) Hexanoyl-CoA => trans-Hex-2-enoyl-CoA. Hexanoyl-CoA + FAD <=> trans-Hex-2-enoyl-CoA + FADH2 (R04751, EC 1.3.8.8, 1.3.99.-). Catalysed by long-chain-acyl-CoA dehydrogenase: ADP71_15830; acyl-CoA dehydrogenase: ADP71_01290.
(22) trans-Hex-2-enoyl-CoA <=> (S)-Hydroxyhexanoyl-CoA. Reaction R04749. No gene is listed for this step.
(23) (S)-Hydroxyhexanoyl-CoA <=> 3-Oxohexanoyl-CoA. (S)-Hydroxyhexanoyl-CoA + NAD+ <=> 3-Oxohexanoyl-CoA + NADH + H+ (R04748, EC 1.1.1.35). Catalysed by 3-hydroxyacyl-CoA dehydrogenase: ADP71_01310.
(24) 3-Oxohexanoyl-CoA <=> Butanoyl-CoA + Acetyl-CoA. Acetyl-CoA + Butanoyl-CoA <=> CoA + 3-Oxohexanoyl-CoA (R01177, EC 2.3.1.16, 2.3.1.9). Catalysed by acetyl-CoA C-acetyltransferase: ADP71_12340; acetyl-CoA acyltransferase: ADP71_01320.
(25) Butanoyl-CoA <=> Crotonoyl-CoA. Butanoyl-CoA + FAD <=> FADH2 + Crotonoyl-CoA (R01175, EC 1.3.99.-). Catalysed by acyl-CoA dehydrogenase: ADP71_01290.
(26) Crotonoyl-CoA <=> (S)-3-Hydroxybutanoyl-CoA. Reaction R03026. No gene is listed for this step.
(27) (S)-3-Hydroxybutanoyl-CoA <=> Acetoacetyl-CoA. (S)-3-Hydroxybutanoyl-CoA + NAD+ <=> Acetoacetyl-CoA + NADH + H+ (R01975, EC 1.1.1.35). Catalysed by 3-hydroxyacyl-CoA dehydrogenase: ADP71_01310.
(28) Acetoacetyl-CoA <=> Acetyl-CoA. 2 Acetyl-CoA <=> CoA + Acetoacetyl-CoA (R00238, EC 2.3.1.16, 2.3.1.9). Catalysed by acetyl-CoA C-acetyltransferase: ADP71_12340; acetyl-CoA acyltransferase: ADP71_01320.

[Further reactions]
Hexadecanoic acid => Palmitoyl-CoA. ATP + Hexadecanoic acid + CoA <=> AMP + Palmitoyl-CoA + Diphosphate (R01280, EC 6.2.1.3). Catalysed by long-chain-fatty-acid---CoA ligase: ADP71_03990.
Hexadecanoyl-[acp] => 3-Oxostearoyl-[acp]. Hexadecanoyl-[acp] + Malonyl-[acyl-carrier protein] <=> 3-Oxostearoyl-[acp] + Acyl-carrier protein + CO2 (R07762, EC 2.3.1.179). Catalysed by 3-oxoacyl-[acyl-carrier-protein] synthase II: ADP71_22010.
3-Oxostearoyl-[acp] => (3R)-3-Hydroxyoctadecanoyl-[acyl-carrier protein]. 3-Oxostearoyl-[acp] + NADPH + H+ <=> (3R)-3-Hydroxyoctadecanoyl-[acyl-carrier protein] + NADP+ (R07763, EC 1.1.1.100). Catalysed by 3-oxoacyl-[acyl-carrier protein] reductase: ADP71_20540, ADP71_20720, ADP71_26070.
(3R)-3-Hydroxyoctadecanoyl-[acyl-carrier protein] => (2E)-Octadecenoyl-[acp]. (3R)-3-Hydroxyoctadecanoyl-[acyl-carrier protein] <=> (2E)-Octadecenoyl-[acp] + H2O (R07764, EC 2.3.1.-, 4.2.1.-). Catalysed by 3-hydroxyacyl-[acyl-carrier-protein] dehydratase: ADP71_00960.
(2E)-Octadecenoyl-[acp] => Octadecanoyl-[acyl-carrier protein]. (2E)-Octadecenoyl-[acp] + NADH + H+ <=> Octadecanoyl-[acyl-carrier protein] + NAD+ (R07765, EC 1.3.1.9). Catalysed by enoyl-[acyl-carrier protein] reductase I: ADP71_12390.

[Modules complete in this genome]
beta-Oxidation, acyl-CoA synthesis (M00086)
Fatty acid biosynthesis, initiation (M00082)
Fatty acid biosynthesis, elongation (M00083)
